One subsystem of KBase model GCF_000214095.2, a genome-scale metabolic model of Acidithiobacillus ferrivorans SS3: 4 reactions and 6 genes.
The model file names no subsystems; reactions are grouped by the subsystem or pathway that their identifiers have in BiGG, VMH, KEGG or MetaCyc, so a group may be only a fragment of its pathway.

- ATP + Glycine + gamma-Glutamylcysteine -> ADP + Phosphate + GSH + H+ in the cytosol. gamma-L-Glutamyl-L-cysteine:glycine ligase (ADP-forming) (EC 6.3.2.3), encoded by ACIFE_RS14760. KEGG R00497.
- H2O + GSH <-> L-Glutamate + Cys-Gly in the cytosol. glutathione gamma-glutamylaminopeptidase (EC 2.3.2.2, 3.4.19.13), encoded by ACIFE_RS03140. KEGG R00494.
- H2O + Cys-Gly <-> Glycine + L-Cysteine in the cytosol. L-cysteinylglycine dipeptidase (EC 3.4.11.1, 3.4.11.2, 3.4.11.23), encoded by ACIFE_RS08840 or ACIFE_RS05780 or ACIFE_RS06740. KEGG R00899.
- NADP + 2 GSH <-> NADPH + H+ + Oxidized glutathione in the cytosol. glutathione:NADP+ oxidoreductase (EC 1.6.4.2, 1.8.1.7), encoded by ACIFE_RS12795. KEGG R00115.

Genes: ACIFE_RS14760, ACIFE_RS08840, ACIFE_RS05780, ACIFE_RS06740, ACIFE_RS03140, ACIFE_RS12795

Subsystem: Glutathione metabolism